Pyruvate metabolism in [Ruminococcaceae] bacterium CIM:MAG 1170 1 (metagenomic species pangenome msp_0729)
Subsystem of Gut microbiome atlas model msp_0729, a genome-scale metabolic model of [Ruminococcaceae] bacterium CIM:MAG 1170 1 (metagenomic species pangenome msp_0729). It holds 7 reactions.
The model file names no subsystems; reactions are grouped by the subsystem or pathway that their identifiers have in BiGG, VMH, KEGG or MetaCyc, so a group may be only a fragment of its pathway.

1. ATP:pyruvate,orthophosphate phosphotransferase, EC 2.7.9.1
   PPi + AMP + Phosphoenolpyruvate -> ATP + Phosphate + Pyruvate + H+  (cytosol)

2. Acetyl-CoA:formate C-acetyltransferase, EC 2.3.1.54
   CoA + Pyruvate -> Acetyl-CoA + Formate  (cytosol)

3. (S)-Malate:NADP+ oxidoreductase(oxaloacetate-decarboxylating), EC 1.1.1.38, 1.1.1.39, 1.1.1.40, 4.1.1.3
   NAD + L-Malate <-> NADH + CO2 + Pyruvate  (cytosol)

4. (S)-Malate:NADP+ oxidoreductase(oxaloacetate-decarboxylating), EC 1.1.1.38, 1.1.1.39, 1.1.1.40, 4.1.1.3
   NADP + L-Malate <-> NADPH + CO2 + Pyruvate  (cytosol)

5. Oxaloacetate carboxy-lyase, EC 4.1.1.3
   Oxaloacetate + H+ -> CO2 + Pyruvate  (cytosol)

6. NTP:pyruvate O2-phosphotransferase, EC 2.7.1.40
   Phosphoenolpyruvate + NDP -> Pyruvate + NTP  (cytosol)

7. (R)-S-Lactoylglutathione methylglyoxal-lyase (isomerizing), EC 4.4.1.5
   (R)-S-Lactoylglutathione -> GSH + 2-Oxopropanal  (cytosol)